Lactobacillus crustorum strain LMG 23699 (Tjmoutinho/Lactobacillus): Naphthalene degradation
Organism: Companilactobacillus crustorum
7 reactions and 4 genes.
The model file names no subsystems; reactions are grouped by the subsystem or pathway that their identifiers have in BiGG, VMH, KEGG or MetaCyc, so a group may be only a fragment of its pathway.

reaction | equation | compartment | EC | gene rule | PMID
rxn04723 | H2O + NAD + 3-Methylsalicylaldehyde <-> NADH + 2 H+ + 3-Methylsalicylate | cytosol | 1.2.1.- | 392416_._3_._peg_._1027 | -
(2-naphthyl)methanol:NAD+ oxidoreductase | NAD + (2-Naphthyl)methanol <-> NADH + H+ + 2-Naphthaldehyde | cytosol | 1.1.1.1 | 392416_._3_._peg_._1079 or 392416_._3_._peg_._544 or 392416_._3_._peg_._732 | -
rxn04737 | H2O + NAD + 2-Naphthaldehyde <-> NADH + 2 H+ + 2-Naphthoic acid | cytosol | 1.2.1.- | 392416_._3_._peg_._1027 | -
salicylaldehyde:NAD+ oxidoreductase | H2O + NAD + Salicylaldehyde <-> NADH + 2 H+ + SALC | cytosol | 1.2.1.-, 1.2.1.65 | 392416_._3_._peg_._1027 | -
1-hydroxymethylnaphthalene:NAD+ oxidoreductase | NAD + 1-Naphthalenemethanol <-> NADH + H+ + 1-Naphthaldehyde | cytosol | 1.1.1.1 | 392416_._3_._peg_._1079 or 392416_._3_._peg_._544 or 392416_._3_._peg_._732 | -
rxn04727 | H2O + NAD + 1-Naphthaldehyde <-> NADH + 2 H+ + 1-Naphthoic acid | cytosol | 1.2.1.- | 392416_._3_._peg_._1027 | -
rxn04744 | H2O + NAD + 4-Hydroxymethylsalicylaldehyde <-> NADH + 2 H+ + 4-Hydroxymethylsalicylate | cytosol | 1.2.1.- | 392416_._3_._peg_._1027 | -

Genes: 392416_._3_._peg_._1027, 392416_._3_._peg_._1079, 392416_._3_._peg_._544, 392416_._3_._peg_._732